Reactions with no subsystem in Lactobacillus plantarum (strain JDM1) (part 1 of 4)
Subsystem of Path2Models BMID000000141915, a genome-scale metabolic model of Lactobacillus plantarum (strain JDM1). It holds 597 reactions and 427 genes.

reaction | equation | compartment | EC | gene rule | PMID
MNXR1171_i: citrate oxaloacetate-lyase (forming acetate from the pro-S carboxymethyl group of citrate) | citrate <=> acetate + oxaloacetate | intracellular | 4.1.3.6 | JDM1_0913 or JDM1_0914 or JDM1_0915 or MetaCyc_GHFY_932_MONOMER or MetaCyc_GHFY_933_MONOMER or MetaCyc_GHFY_934_MONOMER | -
MNXR15807_i: O3-acetyl-L-serine:thiosulfate 2-amino-2-carboxyethyltransferase (reducing, L-cysteine-forming) | H(+) + thioredoxin + trioxidosulfanidosulfate(1-) + O-acetyl-L-serine zwitterion <=> thioredoxin disulfide + acetate + L-cysteine zwitterion + HSO(3)(-) | intracellular | 2.5.1.47, 2.5.1.49, 4.2.99.8 | JDM1_0228 or JDM1_2042 | -
MNXR20227_i | 6 H2O + a [citrate-lyase] (acetyl form) <=> 6 acetate + a [citrate-lyase] (thiol form) | intracellular | 3.1.2.16 | - | -
MNXR20224_i | acetate + ATP + a [citrate-lyase] (thiol form) <=> diphosphate(3-) + AMP + a [citrate-lyase] (acetyl form) | intracellular | 6.2.1.22 | MetaCyc_GHFY_931_MONOMER | -
MNXR20228_i | oxaloacetate + a [citrate-lyase] (acetyl form) <=> a [citrate-lyase] (citryl form) | intracellular | 4.1.3.34 | MetaCyc_GHFY_932_MONOMER or MetaCyc_GHFY_933_MONOMER or MetaCyc_GHFY_934_MONOMER | -
MNXR20229_i | citrate + a [citrate-lyase] (acetyl form) <=> a [citrate-lyase] (citryl form) + acetate | intracellular | 2.8.3.10 | MetaCyc_GHFY_932_MONOMER or MetaCyc_GHFY_933_MONOMER or MetaCyc_GHFY_934_MONOMER | -
MNXR585_i: O-acetyl-L-homoserine:methanethiol 3-amino-3-carboxypropyltransferase | H(+) + acetate + L-methionine zwitterion <=> methanethiol + O-acetyl-L-homoserine zwitterion | intracellular | 2.5.1.49, 4.2.99.10 | MetaCyc_GHFY_2112_MONOMER | -
RXN-14007 | 1-methylthio-xylulose 5-phosphate: C6H11O7PS + 2 H(+) <=> 1-deoxy-D-xylulose 5-phosphate(2-) + methanethiol | intracellular | - | - | -
MNXR24802_i | 2-iminoacetate + 1-deoxy-D-xylulose 5-phosphate(2-) + a thiocarboxy-adenylated-[ThiS-Protein] <=> a ThiS sulfur-carrier protein + 2 H2O + (R,Z)- 2-(2-carboxy-4-methylthiazol-5(2H)-ylidene)ethyl phosphate | intracellular | 2.8.1.10 | - | -
MNXR24017_i | diphosphate(3-) + a carboxy-adenylated-[ThiS sulfur-carrier protein] <=> a ThiS sulfur-carrier protein + ATP | intracellular | 2.7.7.73 | - | -
MNXR62641_i | 2 H(+) + 2-Methyl-4-amino-5-hydroxymethylpyrimidine diphosphate + (R,Z)- 2-(2-carboxy-4-methylthiazol-5(2H)-ylidene)ethyl phosphate <=> diphosphate(3-) + CO(2) + thiamine(1+) monophosphate(2-) | intracellular | 2.5.1.3 | MetaCyc_GHFY_117_MONOMER | -
MNXR4132_i: pyruvate:NAD+ 2-oxidoreductase (CoA-acetylating) | CoA + pyruvate + NAD(+) <=> NADH(2-) + CO(2) + acetyl-CoA(4-) | intracellular | 1.2.1.-, 1.2.1.51, 1.2.4.1, 1.8.1.4, 2.3.1.12 | JDM1_1802 or JDM1_1803 or JDM1_1804 or JDM1_1805 or JDM1_2087 or JDM1_2659 or MetaCyc_GHFY_1843_MONOMER | -
MNXR48676_i: Acetyl-CoA:carbon-dioxide ligase (ADP-forming) | acetyl-CoA(4-) + Carboxybiotin-carboxyl-carrier protein <=> malonyl-CoA(5-) + Holo-[carboxylase] | intracellular | 6.4.1.2 | JDM1_0324 or JDM1_0531 or JDM1_0532 or JDM1_0533 or JDM1_0534 or JDM1_1409 or JDM1_1411 or JDM1_1412 or JDM1_1413 | -
MNXR48675_i: biotin-carboxyl-carrier-protein:carbon-dioxide ligase (ADP-forming) | ATP + bicarbonate + Holo-[carboxylase] <=> Carboxybiotin-carboxyl-carrier protein + ADP + phosphate | intracellular | 6.3.4.14 | JDM1_0532 or JDM1_1411 or JDM1_0324 or JDM1_0531 or JDM1_0533 or JDM1_0534 or JDM1_1409 or JDM1_1412 or JDM1_1413 | -
MNXR61984_i | H2O + acetyl-CoA(4-) + acetoacetyl-CoA <=> H(+) + CoA + (3S)-3-hydroxy-3-methylglutaryl-CoA(5-) | intracellular | 2.3.3.10 | MetaCyc_GHFY_1767_MONOMER | -
MNXR61851_i | CoA + acetoacetyl-CoA <=> 2 acetyl-CoA(4-) | intracellular | 2.3.1.9 | - | -
MNXR8812_i: acetyl-CoA:phosphinothricin N-acetyltransferase | H(+) + CoA + N-acetylphosphinatothricinate(2-) <=> acetyl-CoA(4-) + phosphinothricin(1-) | intracellular | 2.3.1.183 | MetaCyc_GHFY_2624_MONOMER | -
MNXR63875_i | a biotinylated [BCCP dimer] + malonyl-CoA <=> a carboxylated-biotinylated [BCCP dimer] + acetyl-CoA(4-) | intracellular | 6.4.1.2 | - | -
MNXR20175_i | H(+) + a carboxylated-biotinylated [BCCP dimer] + ADP + phosphate <=> ATP + bicarbonate + a biotinylated [BCCP dimer] | intracellular | 6.3.4.14 | MetaCyc_GHFY_542_MONOMER or MetaCyc_GHFY_1451_MONOMER | -
MNXR62331_i | H(+) + NADH(2-) + bicarbonate + propanoyl-CoA <=> CoA + H2O + NAD(+) + (S)-methylmalonate semialdehyde | intracellular | 1.2.1.27 | MetaCyc_GHFY_2539_MONOMER | -
RXN-14056 | (R)-methylmalonate-semialdehyde <=> (S)-methylmalonate semialdehyde | intracellular | - | - | -
MNXR595_i: 2-Oxoglutarate dehydrogenase complex | CoA + 2-oxoglutarate + NAD(+) <=> NADH(2-) + CO(2) + succinyl-CoA(5-) | intracellular | 1.2.1.52, 1.2.4.2, 1.8.1.4, 2.3.1.61 | JDM1_1802 | -
MNXR48458_i: 2-oxoglutarate:[dihydrolipoyllysine-residue succinyltransferase]-lipoyllysine 2-oxidoreductase (decarboxylating, acceptor-succinylating) | 2 H(+) + 2-oxoglutarate + Enzyme N6-(lipoyl)lysine <=> CO(2) + [Dihydrolipoyllysine-residue succinyltransferase] S-succinyldihydrolipoyllysine | intracellular | 1.2.4.2 | JDM1_1802 | -
MNXR24112_i | H(+) + pyruvate + a [pyruvate dehydrogenase E2 protein] N6-lipoyl-L-lysine <=> CO(2) + a [pyruvate dehydrogenase E2 protein] N6-S-acetyldihydrolipoyl-L-lysine | intracellular | 1.2.4.1 | MetaCyc_GHFY_1845_MONOMER or MetaCyc_GHFY_1846_MONOMER | -
MNXR62612_i | Thiamine diphosphate + a [pyruvate dehydrogenase E2 protein] N6-S-acetyldihydrolipoyl-L-lysine <=> a [pyruvate dehydrogenase E2 protein] N6-lipoyl-L-lysine + 2-Hydroxyethyl-ThPP | intracellular | - | MetaCyc_GHFY_1845_MONOMER or MetaCyc_GHFY_1846_MONOMER | -
MNXR24110_i | H(+) + NADH(2-) + a [pyruvate dehydrogenase E2 protein] N6-lipoyl-L-lysine <=> a [pyruvate dehydrogenase E2 protein] N6-dihydrolipoyl-L-lysine + NAD(+) | intracellular | 1.8.1.4 | MetaCyc_GHFY_1843_MONOMER | -
MNXR24111_i | CoA + a [pyruvate dehydrogenase E2 protein] N6-S-acetyldihydrolipoyl-L-lysine <=> a [pyruvate dehydrogenase E2 protein] N6-dihydrolipoyl-L-lysine + acetyl-CoA(4-) | intracellular | 2.3.1.12 | - | -
MNXR22522_i | 2 H2O + acetyl-CoA(4-) <=> 5 H(+) + CoA + glyoxylate | intracellular | - | - | -
MNXR62931_i | H(+) + 2-iminoacetate + H2O <=> NH4(+) + glyoxylate | intracellular | 1.4.3.19 | - | -
MNXR14767_i: Cystathionine L-homocysteine-lyase (deaminating) | H2O + cystathionine <=> homocysteine zwitterion + NH4(+) + pyruvate | intracellular | 4.4.1.8 | JDM1_0227 or JDM1_2207 or JDM1_2316 or JDM1_2806 | -
MNXR2930_i | H(+) + 2 L-methionine zwitterion <=> S-methyl-L-methionine zwitterion + homocysteine zwitterion | intracellular | 2.1.1.10 | MetaCyc_GHFY_1133_MONOMER or MetaCyc_GHFY_1190_MONOMER | -
MNXR61471_i | 7 H(+) + nitrite + 6 a reduced c-type cytochrome <=> NH4(+) + 2 H2O + 6 ferricytochrome c | intracellular | 1.7.2.2 | - | -
MNXR61999_i | (S)-lactate + 2 ferricytochrome c <=> 2 a reduced c-type cytochrome + pyruvate | intracellular | 1.1.2.3 | MetaCyc_GHFY_438_MONOMER or MetaCyc_GHFY_927_MONOMER or MetaCyc_GHFY_1842_MONOMER | -
MNXR61920_i | 2 H(+) + 2 a reduced c-type cytochrome + pyruvate <=> 2 ferricytochrome c + (R)-lactate | intracellular | 1.1.2.4 | MetaCyc_GHFY_911_MONOMER | -
MNXR61449_i | 2 a reduced c-type cytochrome + L-glutamine residue <=> an ubiquinol + 2 ferricytochrome c | intracellular | 1.10.2.2 | - | -
MNXR63940_i | nitrite + H2O + L-glutamine residue <=> an ubiquinol + nitrate | intracellular | 1.7.99.4 | MetaCyc_GHFY_1292_MONOMER or MetaCyc_GHFY_1293_MONOMER or MetaCyc_GHFY_1294_MONOMER or MetaCyc_GHFY_1295_MONOMER | -
MNXR61961_i | beta-D-glucose + L-glutamine residue <=> an ubiquinol + D-glucono-1,5-lactone | intracellular | 1.1.5.2 | - | -
MNXR63906_i | 4 H(+) + 2 H2O + 2 L-glutamine residue <=> 4 H(+) + 2 an ubiquinol + dioxygen | intracellular | 1.10.3.- | MetaCyc_GHFY_946_MONOMER or MetaCyc_GHFY_947_MONOMER | -
MNXR62587_i | 5 H(+) + 2 H2O + 2 L-glutamine residue <=> 5 H(+) + 2 an ubiquinol + dioxygen | intracellular | 1.10.3.10, 1.10.3.11 | MetaCyc_GHFY_946_MONOMER or MetaCyc_GHFY_947_MONOMER | -
MNXR63900_i | L-glutamine residue + sn-glycerol 3-phosphate(2-) <=> an ubiquinol + glycerone phosphate | intracellular | 1.1.5.3 | MetaCyc_GHFY_335_MONOMER | -
MNXR62271_i | ethanol + L-glutamine residue <=> an ubiquinol + acetaldehyde | intracellular | 1.1.5.5 | MetaCyc_GHFY_1439_MONOMER or MetaCyc_GHFY_2382_MONOMER or MetaCyc_GHFY_3008_MONOMER | -
MNXR64189_i | succinate(2-) + L-glutamine residue <=> an ubiquinol + fumarate(2-) | intracellular | 1.3.5.1 | MetaCyc_GHFY_937_MONOMER | -
MNXR63948_i | (S)-dihydroorotate + L-glutamine residue <=> an ubiquinol + orotate | intracellular | 1.3.5.2, 1.3.99.11 | - | -
MNXR63912_i | H(+) + NADH(2-) + L-glutamine residue <=> an ubiquinol + NAD(+) | intracellular | 1.6.5.3, 1.6.5.9 | MetaCyc_GHFY_280_MONOMER or MetaCyc_GHFY_900_MONOMER | -
MNXR62045_i | 5 H(+) + NADH(2-) + L-glutamine residue <=> 4 H(+) + an ubiquinol + NAD(+) | intracellular | 1.6.5.3 | MetaCyc_GHFY_280_MONOMER or MetaCyc_GHFY_900_MONOMER | -
MNXR62394_i | H2O + pyruvate + L-glutamine residue <=> CO(2) + an ubiquinol + acetate | intracellular | 1.2.5.1 | MetaCyc_GHFY_719_MONOMER or MetaCyc_GHFY_721_MONOMER or MetaCyc_GHFY_722_MONOMER or MetaCyc_GHFY_2179_MONOMER or MetaCyc_GHFY_2946_MONOMER or MetaCyc_GHFY_2948_MONOMER | -
MNXR15376_i: O3-Acetyl-L-serine acetate-lyase (adding hydrogen sulfide) | 2 H(+) + acetate + L-selenocysteine zwitterion <=> H(+) + O-acetyl-L-serine zwitterion + hydrogen selenide | intracellular | 2.5.1.47 | MetaCyc_GHFY_230_MONOMER | -
MNXR62703_i | H(+) + NADPH + glutathioselenol(1-) <=> NADP(+) + glutathione + hydrogen selenide | intracellular | - | - | -
MNXR20655_i | 2 glutathione + an oxidized glutaredoxin <=> glutathione disulfide(2-) + a reduced glutaredoxin | intracellular | 1.8.4.- | - | -
MNXR24028_i | H2O + arsenite(1-) + an oxidized glutaredoxin <=> a reduced glutaredoxin + arsenate(2-) | intracellular | 1.20.4.1 | MetaCyc_GHFY_71_MONOMER | -
MNXR62674_i | 3 H(+) + selenous acid + AMP + glutathione disulfide(2-) <=> 2 H(+) + adenosine 5'-phosphoselenate + 2 glutathione | intracellular | 1.8.4.9 | - | -
MNXR62701_i | H(+) + NADPH + selenodiglutathione(2-) <=> H(+) + NADP(+) + glutathione + glutathioselenol(1-) | intracellular | - | - | -
MNXR3146_i | H(+) + (S)-2-hydroxy-2-ethyl-3-oxobutanoate + NADPH <=> (2R,3R)-2,3-dihydroxy-3-methylpentanoate + NADP(+) | intracellular | 1.1.1.86 | - | -
MNXR55919_i: squalene synthase | H(+) + 2 Farnesyl diphosphate + NADPH <=> 2 diphosphate(3-) + squalene + NADP(+) | intracellular | 2.5.1.21 | MetaCyc_GHFY_2690_MONOMER | -
MNXR22677_i | H(+) + N-acetyl-L-2-aminoadipate 6-phosphate + NADPH <=> N-acetyl-L-2-aminoadipate semialdehyde + NADP(+) + phosphate | intracellular | - | MetaCyc_GHFY_430_MONOMER | -
MNXR24314_i | H(+) + 3-hydroxypropanal + NADPH <=> propane-1,3-diol + NADP(+) | intracellular | 1.1.1.- | MetaCyc_GHFY_2508_MONOMER | -
MNXR14636_i: primary_alcohol:NADP+ oxidoreductase | H(+) + aldehyde + NADPH <=> NADP(+) + a primary alcohol | intracellular | 1.1.1.2, 1.1.1.71 | MetaCyc_GHFY_1439_MONOMER or MetaCyc_GHFY_2382_MONOMER or MetaCyc_GHFY_3008_MONOMER | -
MNXR59196_i: Glycerophosphodiester glycerophosphohydrolase | H2O + glycerol 1-phosphodiester <=> H(+) + sn-glycerol 3-phosphate(2-) + a primary alcohol | intracellular | 3.1.4.46 | MetaCyc_GHFY_1158_MONOMER or MetaCyc_GHFY_1361_MONOMER or MetaCyc_GHFY_2028_MONOMER or MetaCyc_GHFY_2145_MONOMER | -
MNXR56440_i: phosphate-monoester phosphohydrolase | a primary alcohol + phosphate <=> phosphate monoester (0) + H2O | intracellular | 3.1.3.1, 3.1.3.2 | MetaCyc_GHFY_1105_MONOMER or MetaCyc_GHFY_2144_MONOMER | -
MNXR37389_i: alcohol:azurin oxidoreductase | a primary alcohol + an oxidized azurin <=> aldehyde + a reduced azurin | intracellular | 1.1.9.1 | MetaCyc_GHFY_1439_MONOMER or MetaCyc_GHFY_2382_MONOMER or MetaCyc_GHFY_3008_MONOMER | -
MNXR37386_i | 2 an oxidized cytochrome cL + a primary alcohol <=> 2 a reduced cytochrome cL + aldehyde | intracellular | 1.1.2.7 | MetaCyc_GHFY_1439_MONOMER or MetaCyc_GHFY_2382_MONOMER or MetaCyc_GHFY_3008_MONOMER | -
MNXR37387_i | a primary alcohol + 2 an oxidized cytochrome c550 <=> aldehyde + 2 a reduced cytochrome c550 | intracellular | 1.1.2.8 | MetaCyc_GHFY_1439_MONOMER or MetaCyc_GHFY_2382_MONOMER or MetaCyc_GHFY_3008_MONOMER | -
MNXR63926_i | thioredoxin + alkyl hydroperoxide <=> thioredoxin disulfide + H2O + a primary alcohol | intracellular | 1.11.1.15 | MetaCyc_GHFY_2011_MONOMER | -
MNXR59172_i: Acetic-ester acetylhydrolase | H2O + acetyl ester <=> H(+) + acetate + a primary alcohol | intracellular | 3.1.1.6 | MetaCyc_GHFY_2203_MONOMER or MetaCyc_GHFY_2874_MONOMER | -
MNXR59173_i: Carboxylic-ester hydrolase | H(+) + fatty acid anion + a primary alcohol <=> carboxylic ester + H2O | intracellular | 3.1.1.1 | MetaCyc_GHFY_671_MONOMER | -
MNXR61934_i | H2O + 13-[O(2')-β-D-glucopyranosyl-β-D-glucopyranosyloxy]docosanoate O(6'')-acetate <=> H(+) + acetate + 13-[O(2')-β-D-glucopyranosyl-β-D-glucopyranosyloxy]docosanoate | intracellular | 3.1.1.6 | MetaCyc_GHFY_2203_MONOMER or MetaCyc_GHFY_2874_MONOMER | -
RXN-13889 | a sophorosyloxyfatty acid 6',6''-diacetate: + H2O <=> a sophorosyloxyfatty acid O(6'')-acetate: + acetate + H(+) | intracellular | - | MetaCyc_GHFY_2203_MONOMER or MetaCyc_GHFY_2874_MONOMER | -
MNXR61935_i | H2O + 13-sophorosyloxydocosanoate 6',6''-diacetate <=> H(+) + acetate + 13-[O(2')-β-D-glucopyranosyl-β-D-glucopyranosyloxy]docosanoate O(6'')-acetate | intracellular | 3.1.1.6 | - | -
RXN-13890 | a sophorosyloxyfatty acid O(6'')-acetate: + H2O <=> a sophorosyloxyfatty acid: + acetate + H(+) | intracellular | - | MetaCyc_GHFY_2203_MONOMER or MetaCyc_GHFY_2874_MONOMER | -
MNXR7457_i: 2'-Deoxyribonucleoside diphosphate:oxidized-thioredoxin 2'-oxidoreductase | thioredoxin + ribonucleoside diphosphate <=> thioredoxin disulfide + H2O + 2'-deoxyribonucleoside diphosphate | intracellular | 1.17.4.1 | MetaCyc_GHFY_575_MONOMER or MetaCyc_GHFY_576_MONOMER | -
MNXR64198_i | thioredoxin <=> thioredoxin disulfide + 2 e(-) | intracellular | - | - | -
MNXR63596_i | thioredoxin + a protein-L-methionine-(S)-S-oxide <=> thioredoxin disulfide + H2O + L-methionine zwitterion | intracellular | 1.8.4.11 | MetaCyc_GHFY_1167_MONOMER or MetaCyc_GHFY_1583_MONOMER or MetaCyc_GHFY_1709_MONOMER | -
MNXR63990_i | 2 5'-deoxyadenosine + 2 L-methionine zwitterion + a [lipoyl-carrier protein] N6-lipoyl-L-lysine <=> 2 S-adenosyl-L-methionine + a [lipoyl-carrier protein] N6-octanoyl-L-lysine + 2 hydrogen sulfide | intracellular | 2.8.1.8 | - | -
MNXR63877_i | ATP + octanoate + lipoylprotein <=> diphosphate(3-) + AMP + a [lipoyl-carrier protein] N6-octanoyl-L-lysine | intracellular | - | MetaCyc_GHFY_2189_MONOMER or MetaCyc_GHFY_2261_MONOMER | -
MNXR55232_i | 2-Amino-4-hydroxy-6-hydroxymethyl-7,8-dihydropteridine diphosphate + 4-(β-D-ribofuranosyl)aminobenzene-5'-phosphate <=> 2 H(+) + diphosphate(3-) + 7,8-H2pterin-6-yl-methyl-4-(β-D-ribofuranosyl)aminobenzene 5'-phosphate | intracellular | - | MetaCyc_GHFY_2720_MONOMER | -
MNXR59141_i: Deoxynucleoside triphosphate:DNA deoxynucleotidyltransferase | 2'-deoxyribonucleoside triphosphate + DNA <=> diphosphate(3-) + DNA | intracellular | 2.7.7.31, 2.7.7.49, 2.7.7.7 | MetaCyc_GHFY_2_MONOMER or MetaCyc_GHFY_591_MONOMER or MetaCyc_GHFY_685_MONOMER or MetaCyc_GHFY_1301_MONOMER or MetaCyc_GHFY_1637_MONOMER or MetaCyc_GHFY_1749_MONOMER or MetaCyc_GHFY_1824_MONOMER | -
MNXR36914_i | DNA + 2,6-diamino-5-formamido-4-hydroxypyrimidine <=> a DNA containing ring-opened 7-methylguanine + H2O | intracellular | 3.2.2.23 | MetaCyc_GHFY_1302_MONOMER | -
MNXR61655_i | H2O + a RNA-DNA hybrid <=> DNA + a nucleoside monophosphate | intracellular | 3.1.26.4 | MetaCyc_GHFY_1597_MONOMER or MetaCyc_GHFY_2152_MONOMER | -
MNXR35830_i: 3',5'-Cyclic-nucleotide 5'-nucleotidohydrolase | H(+) + a nucleoside monophosphate <=> a nucleoside 3',5'-cyclic phosphate + H2O | intracellular | 3.1.4.17 | MetaCyc_GHFY_2684_MONOMER | -
MNXR62054_i | H2O + a dinucleotide (nucleic acid) <=> 2 H(+) + 2 a nucleoside monophosphate | intracellular | 3.6.1.9 | MetaCyc_GHFY_2417_MONOMER | -
MNXR36394_i: 5'-ribonucleotide phosphohydrolase | H2O + a nucleoside monophosphate <=> ribonucleoside + phosphate | intracellular | 3.1.3.31, 3.1.3.5 | MetaCyc_GHFY_1943_MONOMER | -
MNXR36946_i | H2O + ribonucleoside triphosphate <=> H(+) + diphosphate(3-) + a nucleoside monophosphate | intracellular | 3.6.1.19 | MetaCyc_GHFY_121_MONOMER or MetaCyc_GHFY_759_MONOMER | -
MNXR36846_i | DNA <=> DNA + a nucleoside monophosphate | intracellular | 3.1.11.2 | MetaCyc_GHFY_686_MONOMER | -
RXN0-7023 | RNase R degradation substrate RNA: + H2O <=> a nucleoside monophosphate + a diribonucleotide: | intracellular | - | MetaCyc_GHFY_672_MONOMER | -
MNXR38001_i | a tRNA precursor with a 5' extension and a short 3' extension <=> a tRNA precursor with a 5' extension + a nucleoside monophosphate | intracellular | 3.1.13.5 | - | -
MNXR24308_i | a tRNA precursor with a 5' extension <=> a single-stranded RNA + an uncharged tRNA | intracellular | 3.1.26.5 | MetaCyc_GHFY_3028_MONOMER | -
MNXR19665_i | a tRNA precursor with a 5' extension and a short 3' extension <=> a single-stranded RNA + a tRNA precursor with a short 3' extension | intracellular | 3.1.26.5 | MetaCyc_GHFY_3028_MONOMER | -
MNXR19663_i | RNase III mRNA processing substrate <=> RNase III processing product mRNA + 2 a single-stranded RNA | intracellular | 3.1.26.3 | MetaCyc_GHFY_1410_MONOMER | -
MNXR38002_i | a tRNA precursor with a short 3' extension <=> an uncharged tRNA + a nucleoside monophosphate | intracellular | 3.1.13.5 | - | -
MNXR38000_i | ribonucleoside diphosphate + an uncharged tRNA <=> a tRNA precursor with a short 3' extension + phosphate | intracellular | 2.7.7.56 | - | -
MNXR37944_i | a tRNA precursor with a 5' extension and a long 3' trailer <=> a tRNA precursor with a 5' extension + a nucleoside monophosphate | intracellular | 3.1.13.1 | MetaCyc_GHFY_672_MONOMER | -
MNXR37999_i | ribonucleoside diphosphate + a tRNA precursor with a 5' extension <=> a tRNA precursor with a 5' extension and a short 3' extension + phosphate | intracellular | 2.7.7.56 | - | -
MNXR24313_i | a polycistronic tRNA precursor <=> a tRNA precursor with a 5' extension and a short 3' extension + a polycistronic tRNA precursor | intracellular | 3.1.26.12 | - | -
MNXR37998_i | a tRNA precursor with a 5' extension and a long 3' trailer <=> a tRNA precursor with a 5' extension and a short 3' extension + a nucleoside monophosphate | intracellular | 3.1.13.1 | - | -
MNXR61637_i | H2O + single-stranded DNA <=> a single-stranded oligodeoxyribonucleotide + a nucleoside monophosphate | intracellular | 3.1.11.6 | MetaCyc_GHFY_1381_MONOMER or MetaCyc_GHFY_1382_MONOMER | -
MNXR24306_i | a polycistronic tRNA precursor <=> a polycistronic tRNA precursor + a tRNA precursor with a 5' extension and a long 3' trailer | intracellular | 3.1.26.12 | - | -
MNXR61938_i | DNA + NAD(+) + (deoxynucleotides)(m) <=> AMP + beta-nicotinamide D-ribonucleotide + (deoxynucleotides)(m) | intracellular | 6.5.1.2 | MetaCyc_GHFY_959_MONOMER | -
MNXR60567_i: geranylgeranyl-diphosphate:geranylgeranyl-diphosphate geranylgeranyltransferase | 2 Geranylgeranyl diphosphate <=> 2 diphosphate(3-) + all-trans-phytoene | intracellular | 2.5.1.-, 2.5.1.99 | MetaCyc_GHFY_2691_MONOMER | -
MNXR62927_i | 2 trans,trans,cis-Geranylgeranyl diphosphate <=> 2 diphosphate(3-) + 15-cis-phytoene | intracellular | 2.5.1.32 | MetaCyc_GHFY_2691_MONOMER | -
MNXR63932_i | H(+) + a 1,2-diacylglycerol-3-phosphate + CTP(3-) <=> diphosphate(3-) + a CDP-2,3,4-saturated-diacylglycerol | intracellular | 2.7.7.41 | MetaCyc_GHFY_1752_MONOMER | -
MNXR20176_i | a biotinylated [BCCP monomer] + diphosphate(3-) + AMP <=> a [biotin-carboxyl-carrier protein monomer] + ATP + biotin | intracellular | 6.3.4.15 | - | -
MNXR21397_i | H(+) + diphosphate(3-) + N-acetylmuramoyl-L-alanyl-D-isoglutaminyl-N-(β-D-asparaginyl)-L-lysyl-D-alanyl-D-alanine-diphosphoundecaprenyl-N-acetylglucosamine + AMP <=> N-acetylmuramoyl-L-alanyl-D-isoglutaminyl-N-(β-D-asparatyl)-L-lysyl-D-alanyl-D-alanine-diphosphoundecaprenyl-N-acetylglucosamine + NH4(+) + ATP | intracellular | 6.3.1.- | MetaCyc_GHFY_806_MONOMER or MetaCyc_GHFY_825_MONOMER or MetaCyc_GHFY_2534_MONOMER | -
MNXR21401_i | H(+) + N-acetylmuramoyl-L-alanyl-D-isoglutaminyl-N-(β-D-asparatyl)-L-lysyl-D-alanyl-D-alanine-diphosphoundecaprenyl-N-acetylglucosamine + ADP + phosphate <=> ATP + undecaprenyldiphospho-N-acetyl-(N-acetylglucosaminyl)muramoyl-L-alanyl-D-isoglutaminyl-L-lysyl-D-alanyl-D-alanine + D-aspartate(1-) | intracellular | 6.3.1.12 | - | -
MNXR21403_i | H(+) + N-acetylmuramoyl-L-alanyl-D-isoglutaminyl-N-(β-D-asparatyl)-L-lysyl-D-alanine-diphosphoundecaprenyl-N-acetylglucosamine + ADP + phosphate <=> N-acetylmuramoyl-L-alanyl-D-isoglutaminyl-L-lysyl-D-alanyl-diphosphoundecaprenyl-N-acetylglucosamine + ATP + D-aspartate(1-) | intracellular | 6.3.1.12 | - | -
MNXR21404_i | H(+) + N-acetylmuramoyl-L-alanyl-D-glutamyl-L-lysyl-D-alanine-diphosphoundecaprenyl-N-acetylglucosamine + NH4(+) <=> H(+) + N-acetylmuramoyl-L-alanyl-D-isoglutaminyl-L-lysyl-D-alanyl-diphosphoundecaprenyl-N-acetylglucosamine + H2O | intracellular | - | - | -
MNXR21398_i | H(+) + H2O + undecaprenyldiphospho-N-acetyl-(N-acetylglucosaminyl)muramoyl-L-alanyl-D-isoglutaminyl-L-lysyl-D-alanyl-D-alanine <=> H(+) + undecaprenyldiphosphonato-N-acetyl-(N-acetylglucosaminyl)muramoyl-L-alanyl-gamma-D-glutamyl-L-lysyl-D-alanyl-D-alanine + NH4(+) | intracellular | - | - | -
MNXR57681_i | pyrazinecarboxamide + H2O <=> pyrazine-2-carboxylate + NH4(+) | intracellular | 3.5.1.-, 3.5.1.19 | MetaCyc_GHFY_2168_MONOMER | -
MNXR20390_i | a [glycine-cleavage complex H protein] N6-aminomethyldihydrolipoyl-L-lysine + (6S)-5,6,7,8-tetrahydrofolate <=> a [glycine-cleavage complex H protein] N6-dihydrolipoyl-L-lysine + NH4(+) + (6R)-5,10-methylenetetrahydrofolate | intracellular | 2.1.2.10 | - | -
MNXR23378_i | H(+) + NADH(2-) + a [glycine-cleavage complex H protein] N6-lipoyl-L-lysine <=> a [glycine-cleavage complex H protein] N6-dihydrolipoyl-L-lysine + NAD(+) | intracellular | 1.8.1.4 | MetaCyc_GHFY_1843_MONOMER | -
MNXR22552_i | NADH(2-) + CO(2) + D-ribulose 5-phosphate(2-) <=> 6-phosphonatooxy-D-gluconate + NAD(+) | intracellular | 1.1.1.- | - | -
MNXR22917_i | H(+) + NADH(2-) + a [2-oxoglutarate dehydrogenase E2 protein] N6-lipoyl-L-lysine <=> a [2-oxoglutarate dehydrogenase E2 protein] N6-dihydrolipoyl-L-lysine + NAD(+) | intracellular | 1.8.1.4 | MetaCyc_GHFY_1843_MONOMER | -
MNXR63852_i | H(+) + a [2-oxoglutarate dehydrogenase E2 protein] N6-dihydrolipoyl-L-lysine + succinyl-CoA <=> CoA + a [2-oxoglutarate dehydrogenase E2 protein] N6-S-succinyldihydrolipoyl-L-lysine | intracellular | 2.3.1.61 | - | -
MNXR19607_i | 2 H(+) + a [2-oxoglutarate dehydrogenase E2 protein] N6-lipoyl-L-lysine + 2-oxoglutarate <=> a [2-oxoglutarate dehydrogenase E2 protein] N6-S-succinyldihydrolipoyl-L-lysine + CO(2) | intracellular | 1.2.4.2 | - | -
MNXR20389_i | glycine + a [glycine-cleavage complex H protein] N6-lipoyl-L-lysine <=> a [glycine-cleavage complex H protein] N6-aminomethyldihydrolipoyl-L-lysine + CO(2) | intracellular | 1.4.4.2 | - | -
RXN3O-1803 | a palmitoyl-[acp] + a malonyl-[acp] <=> a 3-oxo-stearoyl-[acp] + CO(2) + holo-[acyl-carrier protein] | intracellular | - | - | -
MNXR23932_i | H(+) + a 3-oxo-stearoyl-[acp] + NADPH <=> a (R)-3-hydroxystearoyl-[acp] + NADP(+) | intracellular | 1.1.1.100 | MetaCyc_GHFY_1447_MONOMER | -
MNXR23933_i | a trans-octadec-2-enoyl-[acp] + H2O <=> a (R)-3-hydroxystearoyl-[acp] | intracellular | 4.2.1.59 | - | -
RXN-14014 | (4S)-4-hydroxy-2,3,4,5-tetrahydro-(2S)-dipicolinate + NADPH + H(+) <=> (S)-2,3,4,5-tetrahydrodipicolinate(2-) + NADP(+) + H2O | intracellular | - | MetaCyc_GHFY_1616_MONOMER | -
MNXR9994_i | H(+) + 3alpha,12alpha-dihydroxy-7-oxo-5beta-cholanate + NADPH <=> 7-epicholate + NADP(+) | intracellular | 1.1.1.201 | - | -
MNXR6898_i: 12beta-hydroxysteroid:NADP+ 12-oxidoreductase | H(+) + 3alpha,7alpha-dihydroxy-12-oxo-5beta-cholanate + NADPH <=> 3alpha,7alpha,12beta-trihydroxy-5beta-cholanate + NADP(+) | intracellular | 1.1.1.238 | - | -
MNXR7088_i: 3alpha,7alpha,12alpha-trihydroxy-5beta-cholanate:NADP+ 12-oxidoreductase | H(+) + 3alpha,7alpha-dihydroxy-12-oxo-5beta-cholanate + NADPH <=> cholate + NADP(+) | intracellular | 1.1.1.176 | - | -
MNXR21502_i | H(+) + NADH(2-) + 3-dehydrocholate <=> cholate + NAD(+) | intracellular | 1.1.1.- | - | -
MNXR6858_i: 3alpha,7alpha,12alpha-Trihydroxy-5beta-cholanate:NAD+ 7-oxidoreductase | H(+) + NADH(2-) + 3alpha,12alpha-dihydroxy-7-oxo-5beta-cholanate <=> cholate + NAD(+) | intracellular | 1.1.1.159 | MetaCyc_GHFY_2503_MONOMER | -
MNXR22918_i | H(+) + NADH(2-) + an [apo BCAA dehydrogenase E2 protein] N6-lipoyl-L-lysine <=> an [apo BCAA dehydrogenase E2 protein] N6-dihydrolipoyl-L-lysine + NAD(+) | intracellular | 1.8.1.4 | MetaCyc_GHFY_1843_MONOMER | -
MNXR19382_i | isobutyryl-CoA + an [apo BCAA dehydrogenase E2 protein] N6-dihydrolipoyl-L-lysine <=> an [apo BCAA dehydrogenase E2 protein] N6-S-[2-methylpropanoyl]dihydrolipoyl-L-lysine + CoA | intracellular | 2.3.1.168 | - | -
MNXR61463_i | H(+) + 3-methyl-2-oxobutanoate + an [apo BCAA dehydrogenase E2 protein] N6-lipoyl-L-lysine <=> an [apo BCAA dehydrogenase E2 protein] N6-S-[2-methylpropanoyl]dihydrolipoyl-L-lysine + CO(2) | intracellular | 1.2.4.4 | - | -
MNXR3956_i: 3-methyl-2-oxobutanoate:NAD+ oxidoreductase (CoA-mehtylpropanoylating) | CoA + 3-methyl-2-oxobutanoate + NAD(+) <=> NADH(2-) + CO(2) + isobutyryl-CoA | intracellular | 1.2.1.25 | MetaCyc_GHFY_1845_MONOMER | -
MNXR22886_i | H(+) + 3-methyl-2-oxobutanoate <=> CO(2) + isobutyraldehyde | intracellular | 4.1.1.72 | - | -
MNXR22890_i | H(+) + NADH(2-) + isobutyraldehyde <=> isobutanol + NAD(+) | intracellular | 1.1.1.1 | MetaCyc_GHFY_1439_MONOMER or MetaCyc_GHFY_2382_MONOMER or MetaCyc_GHFY_3008_MONOMER | -
MNXR61473_i | H(+) + NADH(2-) + a [lipoyl-carrier protein] N6-lipoyl-L-lysine <=> a [lipoyl-carrier protein] N6-dihydrolipoyl-L-lysine + NAD(+) | intracellular | 1.8.1.4 | MetaCyc_GHFY_1843_MONOMER | -
MNXR55548_i: Dihydrolipoamide:NAD+ oxidoreductase | H(+) + NADH(2-) + lipoamide <=> (R)-dihydrolipoamide + NAD(+) | intracellular | 1.8.1.4 | MetaCyc_GHFY_1843_MONOMER | -
RXN-13872 | NAD(+) <=> cyclic ADP-ribose: C15H20N5O13P2 + nicotinamide | intracellular | - | - | -
RXN-13873 | cyclic ADP-ribose: C15H20N5O13P2 + H2O <=> ADP-D-ribose + H(+) | intracellular | - | - | -
MNXR2968_i: L-Histidinol:NAD+ oxidoreductase | 3 H(+) + 2 NADH(2-) + L-histidine zwitterion <=> L-histidinol(1+) + H2O + 2 NAD(+) | intracellular | 1.1.1.23 | MetaCyc_GHFY_2129_MONOMER | -
MNXR5868_i: NADH:hydrogen-peroxide oxidoreductase | 2 H2O + NAD(+) <=> H(+) + NADH(2-) + hydrogen peroxide | intracellular | 1.11.1.1, 1.11.1.2, 1.11.1.5, 1.11.1.6, 1.11.1.7 | MetaCyc_GHFY_1245_MONOMER or MetaCyc_GHFY_2118_MONOMER | -
MNXR21100_i | H(+) + NADH(2-) + 3-methoxy-4-hydroxyphenylglycolaldehyde <=> 3-methoxy-4-hydroxyphenylglycol + NAD(+) | intracellular | 1.1.1.1 | MetaCyc_GHFY_1439_MONOMER or MetaCyc_GHFY_2382_MONOMER or MetaCyc_GHFY_3008_MONOMER | -
MNXR22914_i | H(+) + NADH(2-) + 3-methylthiopropanal <=> 3-methylthiopropanol + NAD(+) | intracellular | 1.1.1.1 | MetaCyc_GHFY_1439_MONOMER or MetaCyc_GHFY_2382_MONOMER or MetaCyc_GHFY_3008_MONOMER | -
MNXR8926_i: Secondary_alcohol:NAD+ oxidoreductase | H(+) + NADH(2-) + ketone <=> a secondary alcohol + NAD(+) | intracellular | 1.1.1.1, 1.1.1.- | MetaCyc_GHFY_1439_MONOMER or MetaCyc_GHFY_2382_MONOMER or MetaCyc_GHFY_3008_MONOMER | -